selenate reduction in an organism or community that the file does not name
Subsystem of myb71 (jotech/gapseq), a genome-scale metabolic model of an organism or community that the file does not name. It holds 3 reactions and 3 genes.

- ATP + Sulfate <=> PPi + APS in the cytosol. ATP:sulfate adenylyltransferase (EC 2.7.7.4), encoded by MYb71_1_200 and MYb71_1_201. KEGG R00529; MetaNetX MNXR104240.
- 2 GSH + APS => H+ + Oxidized glutathione + AMP + Sulfite in the cytosol. AMP,sulfite:glutathione-disulfide oxidoreductase (adenosine-5'-phosphosulfate-forming) (EC 1.8.4.9), encoded by MYb71_1_189. KEGG R05717; MetaNetX MNXR100441.
- ATP + Selenate => PPi + H+ + Adenylylselenate in the cytosol. ATP:selenate adenylyltransferase (EC 2.7.7.4), encoded by MYb71_1_200 and MYb71_1_201. KEGG R04929; MetaNetX MNXR109227.